Nicotinate and nicotinamide metabolism in Lacticaseibacillus rhamnosus
Subsystem of Lactobacillus rhamnosus strain LR5 (Tjmoutinho/Lactobacillus), a genome-scale metabolic model of Lacticaseibacillus rhamnosus. It holds 10 reactions and 9 genes.
The model file names no subsystems; reactions are grouped by the subsystem or pathway that their identifiers have in BiGG, VMH, KEGG or MetaCyc, so a group may be only a fragment of its pathway.

reaction | equation | compartment | EC | gene rule | PMID
rxn01646_c: N-Ribosylnicotinamide:orthophosphate ribosyltransferase | Phosphate + N-Ribosylnicotinamide <=> H+ + Nicotinamide + Ribose 1-phosphate | cytosol | 2.4.2.1 | 47715_._310_._peg_._294 | -
rxn00938_c: Nicotinamide amidohydrolase | H2O + Nicotinamide => NH3 + Niacin | cytosol | 3.5.1.19, 3.5.1.4 | 47715_._310_._peg_._2787 | -
rxn01647_c: Nicotinate D-ribonucleoside:orthophosphate ribosyltransferase | Phosphate + Nicotinate D-ribonucleoside <=> H+ + Niacin + Ribose 1-phosphate | cytosol | 2.4.2.1 | 47715_._310_._peg_._294 | -
rxn01265_c: Nicotinate D-ribonucleotide:diphosphate phosphoribosyltransferase | PPi + Nicotinate ribonucleotide <=> PRPP + Niacin | cytosol | 2.4.2.11 | 47715_._310_._peg_._1779 or 47715_._310_._peg_._2788 | -
rxn02402_c: Nicotinate-nucleotide:pyrophosphate phosphoribosyltransferase (carboxylating) | H+ + PRPP + Quinolinate => CO2 + PPi + Nicotinate ribonucleotide | cytosol | 2.4.2.19 | 47715_._310_._peg_._1085 | -
rxn02155_c: ATP:nicotinamide-nucleotide adenylyltransferase | ATP + Nicotinate ribonucleotide <=> PPi + Deamido-NAD | cytosol | 2.7.7.1, 2.7.7.18 | 47715_._310_._peg_._1651 or 47715_._310_._peg_._1651 | -
rxn00138_c: deamido-NAD+:ammonia ligase (AMP-forming) | ATP + NH3 + Deamido-NAD => NAD + PPi + AMP + 2 H+ | cytosol | 6.3.1.5, 6.3.5.1 | 47715_._310_._peg_._1777 | -
rxn01671_c: ATP:N-ribosylnicotinamide 5'-phosphotransferase | ATP + N-Ribosylnicotinamide <=> ADP + H+ + Nicotinamide ribonucleotide | cytosol | 2.7.1.22 | 47715_._310_._peg_._1526 | -
rxn00105_c: ATP:nicotinamide-nucleotide adenylyltransferase | ATP + Nicotinamide ribonucleotide <=> NAD + PPi | cytosol | 2.7.7.1, 2.7.7.18 | 47715_._310_._peg_._1651 | -
rxn00077_c: ATP:NAD+ 2'-phosphotransferase | ATP + NAD <=> NADP + ADP + H+ | cytosol | 2.7.1.23 | 47715_._310_._peg_._855 | -